Biosynthesis of cofactors - Shewanella polaris (part 1 of 2)
KEGG pathway spol01240
Organism: Shewanella polaris (Prokaryotes > Bacteria > other Gammaproteobacteria > Shewanella)
The steps and any description are KEGG's general ones. This genome's genes are matched to them by orthology.
Class: Pathway map

## Cobalamin biosynthesis, cobyrinate a,c-diamide => cobalamin (module M00122, complete in this genome)
Step 1: Cob(II)yrinate a,c diamide => Adenosyl cobyrinate a,c diamide. 2 ATP + 2 Cob(II)yrinate a,c diamide + [Reduced NADPH---hemoprotein reductase] <=> 2 Triphosphate + 2 Adenosyl cobyrinate a,c diamide + [Oxidized NADPH---hemoprotein reductase] (R12184, EC 2.5.1.17). Catalysed by cob(I)alamin adenosyltransferase: cobO (FH971_15645).
Step 2: Adenosyl cobyrinate a,c diamide => Adenosyl cobyrinate hexaamide. Adenosyl cobyrinate a,c diamide + 4 L-Glutamine + 4 ATP + 4 H2O <=> Adenosyl cobyrinate hexaamide + 4 L-Glutamate + 4 Orthophosphate + 4 ADP (R05225, EC 6.3.5.10). Catalysed by adenosylcobyric acid synthase: FH971_15650.
Step 3: Adenosyl cobyrinate hexaamide => Adenosyl cobinamide. ATP + Adenosyl cobyrinate hexaamide + (R)-1-Aminopropan-2-ol <=> ADP + Orthophosphate + Adenosyl cobinamide (R07302, EC 6.3.1.10). Catalysed by adenosylcobinamide-phosphate synthase: FH971_04950.
Step 4: Adenosyl cobinamide => Adenosyl cobinamide phosphate. Adenosyl cobinamide + ATP <=> Adenosyl cobinamide phosphate + ADP (R05221, EC 2.7.1.156). Catalysed by adenosylcobinamide kinase / adenosylcobinamide-phosphate guanylyltransferase: cobU (FH971_15655). Alternatively: Adenosyl cobinamide + GTP <=> Adenosyl cobinamide phosphate + GDP (R06558, EC 2.7.1.156). Catalysed by adenosylcobinamide kinase / adenosylcobinamide-phosphate guanylyltransferase: cobU.
* Alternative to steps 3-4: Adenosyl cobyrinate hexaamide => Adenosyl cobinamide phosphate. Adenosyl cobyrinate hexaamide + D-1-Aminopropan-2-ol O-phosphate + ATP <=> Adenosyl cobinamide phosphate + ADP + Orthophosphate (R06529, EC 6.3.1.10). Catalysed by adenosylcobinamide-phosphate synthase: FH971_04950.
Step 5: Adenosyl cobinamide phosphate => Adenosine-GDP-cobinamide. Adenosyl cobinamide phosphate + GTP <=> Adenosine-GDP-cobinamide + Diphosphate (R05222, EC 2.7.7.62). Catalysed by adenosylcobinamide kinase / adenosylcobinamide-phosphate guanylyltransferase: cobU.
Step 6: New starting compound: Dimethylbenzimidazole => N1-(5-Phospho-alpha-D-ribosyl)-5,6-dimethylbenzimidazole. Nicotinate D-ribonucleotide + Dimethylbenzimidazole <=> Nicotinate + N1-(5-Phospho-alpha-D-ribosyl)-5,6-dimethylbenzimidazole + H+ (R04148, EC 2.4.2.21). Catalysed by nicotinate-nucleotide--dimethylbenzimidazole phosphoribosyltransferase: cobT (FH971_15665).
Step 7: N1-(5-Phospho-alpha-D-ribosyl)-5,6-dimethylbenzimidazole => alpha-Ribazole. N1-(5-Phospho-alpha-D-ribosyl)-5,6-dimethylbenzimidazole + H2O <=> alpha-Ribazole + Orthophosphate (R04594, EC 3.1.3.73). Catalysed by alpha-ribazole phosphatase: FH971_15680.
Step 8: Adenosine-GDP-cobinamide + alpha-Ribazole => Cobamide coenzyme. Cobamide coenzyme + GMP <=> Adenosine-GDP-cobinamide + alpha-Ribazole (R05223, EC 2.7.8.26). Catalysed by adenosylcobinamide-GDP ribazoletransferase: FH971_15660.

## Riboflavin biosynthesis, plants and bacteria, GTP => riboflavin/FMN/FAD (module M00125, complete in this genome)
Step 1: GTP => 2,5-Diamino-6-(5-phospho-D-ribosylamino)pyrimidin-4(3H)-one. GTP + 4 H2O <=> Formate + 2,5-Diamino-6-(5-phospho-D-ribosylamino)pyrimidin-4(3H)-one + 2 Orthophosphate (R00425, EC 3.5.4.25). Catalysed by GTP cyclohydrolase II: ribA (FH971_07620); 3,4-dihydroxy 2-butanone 4-phosphate synthase / GTP cyclohydrolase II: ribB (FH971_14895).
Step 2: 2,5-Diamino-6-(5-phospho-D-ribosylamino)pyrimidin-4(3H)-one => 5-Amino-6-(5'-phosphoribosylamino)uracil. 2,5-Diamino-6-(5-phospho-D-ribosylamino)pyrimidin-4(3H)-one + H2O <=> 5-Amino-6-(5'-phosphoribosylamino)uracil + Ammonia (R03459, EC 3.5.4.26). Catalysed by diaminohydroxyphosphoribosylaminopyrimidine deaminase / 5-amino-6-(5-phosphoribosylamino)uracil reductase: ribD (FH971_14905).
Step 3: 5-Amino-6-(5'-phosphoribosylamino)uracil => 5-Amino-6-(5'-phospho-D-ribitylamino)uracil. 5-Amino-6-(5'-phospho-D-ribitylamino)uracil + NADP+ <=> 5-Amino-6-(5'-phosphoribosylamino)uracil + NADPH + H+ (R03458, EC 1.1.1.193). Catalysed by diaminohydroxyphosphoribosylaminopyrimidine deaminase / 5-amino-6-(5-phosphoribosylamino)uracil reductase: ribD.
Step 4: 5-Amino-6-(5'-phospho-D-ribitylamino)uracil => 5-Amino-6-(1-D-ribitylamino)uracil. 5-Amino-6-(5'-phospho-D-ribitylamino)uracil + H2O <=> 5-Amino-6-(1-D-ribitylamino)uracil + Orthophosphate (R07280, EC 3.1.3.104). Catalysed by FMN hydrolase / 5-amino-6-(5-phospho-D-ribitylamino)uracil phosphatase: FH971_02155.
Step 5: New starting compound: D-Ribulose 5-phosphate => L-3,4-Dihydroxybutan-2-one 4-phosphate. D-Ribulose 5-phosphate <=> L-3,4-Dihydroxybutan-2-one 4-phosphate + Formate (R07281, EC 4.1.99.12). Catalysed by 3,4-dihydroxy 2-butanone 4-phosphate synthase: FH971_20115; 3,4-dihydroxy 2-butanone 4-phosphate synthase / GTP cyclohydrolase II: ribB.
Step 6: 5-Amino-6-(1-D-ribitylamino)uracil + L-3,4-Dihydroxybutan-2-one 4-phosphate => 6,7-Dimethyl-8-(D-ribityl)lumazine. 5-Amino-6-(1-D-ribitylamino)uracil + L-3,4-Dihydroxybutan-2-one 4-phosphate <=> 6,7-Dimethyl-8-(D-ribityl)lumazine + 2 H2O + Orthophosphate (R04457, EC 2.5.1.78). Catalysed by 6,7-dimethyl-8-ribityllumazine synthase: ribE (FH971_14890).
Step 7: 6,7-Dimethyl-8-(D-ribityl)lumazine => Riboflavin. 2 6,7-Dimethyl-8-(D-ribityl)lumazine <=> Riboflavin + 5-Amino-6-(1-D-ribitylamino)uracil (R00066, EC 2.5.1.9). Catalysed by riboflavin synthase: FH971_09770, FH971_14900.
Step 8: Riboflavin => FMN. ATP + Riboflavin <=> ADP + FMN (R00549, EC 2.7.1.26). Catalysed by riboflavin kinase / FMN adenylyltransferase: ribF (FH971_05345).
Step 9: FMN => FAD. ATP + FMN <=> Diphosphate + FAD (R00161, EC 2.7.7.2). Catalysed by riboflavin kinase / FMN adenylyltransferase: ribF.

## Menaquinone biosynthesis, chorismate (+ polyprenyl-PP) => menaquinol (module M00116, complete in this genome)
Step 1: Chorismate <=> Isochorismate (R01717, EC 5.4.4.2). Catalysed by menaquinone-specific isochorismate synthase: FH971_19740.
Step 2: Isochorismate => 2-Succinyl-5-enolpyruvyl-6-hydroxy-3-cyclohexene-1-carboxylate. Isochorismate + 2-Oxoglutarate <=> 2-Succinyl-5-enolpyruvyl-6-hydroxy-3-cyclohexene-1-carboxylate + CO2 (R08165, EC 2.2.1.9). Catalysed by 2-succinyl-5-enolpyruvyl-6-hydroxy-3-cyclohexene-1-carboxylate synthase: FH971_01300.
Step 3: 2-Succinyl-5-enolpyruvyl-6-hydroxy-3-cyclohexene-1-carboxylate => (1R,6R)-6-Hydroxy-2-succinylcyclohexa-2,4-diene-1-carboxylate. 2-Succinyl-5-enolpyruvyl-6-hydroxy-3-cyclohexene-1-carboxylate <=> (1R,6R)-6-Hydroxy-2-succinylcyclohexa-2,4-diene-1-carboxylate + Pyruvate (R08166, EC 4.2.99.20). Catalysed by 2-succinyl-6-hydroxy-2,4-cyclohexadiene-1-carboxylate synthase: menH (FH971_01295).
Step 4: (1R,6R)-6-Hydroxy-2-succinylcyclohexa-2,4-diene-1-carboxylate => 2-Succinylbenzoate. 2-Succinylbenzoate + H2O <=> (1R,6R)-6-Hydroxy-2-succinylcyclohexa-2,4-diene-1-carboxylate (R04031, EC 4.2.1.113). Catalysed by o-succinylbenzoate synthase: menC (FH971_01290).
Step 5: 2-Succinylbenzoate => 2-Succinylbenzoyl-CoA. ATP + 2-Succinylbenzoate + CoA <=> AMP + Diphosphate + 2-Succinylbenzoyl-CoA (R04030, EC 6.2.1.26). Catalysed by o-succinylbenzoate---CoA ligase: menE (FH971_01285).
Step 6: 2-Succinylbenzoyl-CoA => 1,4-Dihydroxy-2-naphthoyl-CoA. 2-Succinylbenzoyl-CoA <=> 1,4-Dihydroxy-2-naphthoyl-CoA + H2O (R07263, EC 4.1.3.36). Catalysed by naphthoate synthase: FH971_20200.
Step 7: 1,4-Dihydroxy-2-naphthoyl-CoA => 1,4-Dihydroxy-2-naphthoate. 1,4-Dihydroxy-2-naphthoyl-CoA + H2O <=> 1,4-Dihydroxy-2-naphthoate + CoA (R07262, EC 3.1.2.28). Catalysed by 1,4-dihydroxy-2-naphthoyl-CoA hydrolase: FH971_02735.
Step 8: 1,4-Dihydroxy-2-naphthoate + all-trans-Polyprenyl diphosphate => Demethylmenaquinol. all-trans-Polyprenyl diphosphate + 1,4-Dihydroxy-2-naphthoate <=> Demethylmenaquinol + Diphosphate + CO2 (R10757, EC 2.5.1.74). Catalysed by 1,4-dihydroxy-2-naphthoate polyprenyltransferase: FH971_06165.
Step 9: Demethylmenaquinol => Menaquinol. Demethylmenaquinol + S-Adenosyl-L-methionine <=> Menaquinol + S-Adenosyl-L-homocysteine (R09736, EC 2.1.1.163). Catalysed by demethylmenaquinone methyltransferase / 2-methoxy-6-polyprenyl-1,4-benzoquinol methylase: ubiE (FH971_02275).

## Ubiquinone biosynthesis, prokaryotes, chorismate (+ polyprenyl-PP) => ubiquinol (module M00117, complete in this genome)
Step 1: Chorismate <=> 4-Hydroxybenzoate. 4-Hydroxybenzoate + Pyruvate <=> Chorismate (R01302, EC 4.1.3.40). Catalysed by chorismate lyase: FH971_00260.
Step 2: 4-Hydroxybenzoate + all-trans-Polyprenyl diphosphate => 4-Hydroxy-3-polyprenylbenzoate. all-trans-Polyprenyl diphosphate + 4-Hydroxybenzoate <=> 4-Hydroxy-3-polyprenylbenzoate + Diphosphate (R05000, EC 2.5.1.39). Catalysed by 4-hydroxybenzoate polyprenyltransferase: FH971_17605.
Step 3: 4-Hydroxy-3-polyprenylbenzoate => 2-Polyprenylphenol. 2-Polyprenylphenol + CO2 <=> 4-Hydroxy-3-polyprenylbenzoate (R04985, EC 4.1.1.98). Catalysed by 4-hydroxy-3-polyprenylbenzoate decarboxylase: ubiD (FH971_17580); flavin prenyltransferase: FH971_03015.
Step 4: 2-Polyprenylphenol => 2-Polyprenyl-6-hydroxyphenol. 2-Polyprenylphenol + NADPH + H+ + Oxygen <=> 2-Polyprenyl-6-hydroxyphenol + NADP+ + H2O (R08768, EC 1.14.13.240). Catalysed by 2-polyprenylphenol 6-hydroxylase: FH971_03550.
Step 5: 2-Polyprenyl-6-hydroxyphenol => 2-Polyprenyl-6-methoxyphenol. 2-Polyprenyl-6-hydroxyphenol + S-Adenosyl-L-methionine <=> 2-Polyprenyl-6-methoxyphenol + S-Adenosyl-L-homocysteine (R08769, EC 2.1.1.222). Catalysed by 2-polyprenyl-6-hydroxyphenyl methylase / 3-demethylubiquinone-9 3-methyltransferase: ubiG (FH971_09290).
Step 6: 2-Polyprenyl-6-methoxyphenol => 2-Methoxy-6-all-trans-polyprenyl-1,4-benzoquinol. 2-Polyprenyl-6-methoxyphenol + Oxygen <=> 2-Methoxy-6-all-trans-polyprenyl-1,4-benzoquinol + H2O (R12658, EC 1.14.13.-). Catalysed by 2-octaprenyl-6-methoxyphenol hydroxylase: ubiH (FH971_03545).
Step 7: 2-Methoxy-6-all-trans-polyprenyl-1,4-benzoquinol => 5-Methoxy-2-methyl-3-(all-trans-polyprenyl)benzene-1,4-diol. S-Adenosyl-L-methionine + 2-Methoxy-6-all-trans-polyprenyl-1,4-benzoquinol <=> S-Adenosyl-L-homocysteine + 5-Methoxy-2-methyl-3-(all-trans-polyprenyl)benzene-1,4-diol (R09737, EC 2.1.1.201). Catalysed by demethylmenaquinone methyltransferase / 2-methoxy-6-polyprenyl-1,4-benzoquinol methylase: ubiE.
Step 8: 5-Methoxy-2-methyl-3-(all-trans-polyprenyl)benzene-1,4-diol => 3-Demethylubiquinol. 5-Methoxy-2-methyl-3-(all-trans-polyprenyl)benzene-1,4-diol + Reduced acceptor + Oxygen <=> 3-Demethylubiquinol + Acceptor + H2O (R12067, EC 1.14.99.60). Catalysed by 3-demethoxyubiquinol 3-hydroxylase: ubiF (FH971_03875).
Step 9: 3-Demethylubiquinol => Ubiquinol. S-Adenosyl-L-methionine + 3-Demethylubiquinol <=> S-Adenosyl-L-homocysteine + Ubiquinol (R12657, EC 2.1.1.64). Catalysed by 2-polyprenyl-6-hydroxyphenyl methylase / 3-demethylubiquinone-9 3-methyltransferase: ubiG.

## Thiamine biosynthesis, prokaryotes, AIR (+ DXP/tyrosine) => TMP/TPP (module M00127, complete in this genome)
Step 1: Sulfur-carrier protein => Adenylyl-[sulfur-carrier protein]. Sulfur-carrier protein + ATP <=> Adenylyl-[sulfur-carrier protein] + Diphosphate (R07459, EC 2.7.7.73). Catalysed by sulfur carrier protein ThiS adenylyltransferase: FH971_11060.
Step 2: Adenylyl-[sulfur-carrier protein] => Thiocarboxy-[sulfur-carrier protein]. [Enzyme]-S-sulfanylcysteine + Adenylyl-[sulfur-carrier protein] + Reduced acceptor <=> AMP + Thiocarboxy-[sulfur-carrier protein] + [Enzyme]-cysteine + Acceptor (R07461, EC 2.8.1.4). Catalysed by tRNA uracil 4-sulfurtransferase: thiI (FH971_05910).
Step 3: New starting compound: L-Tyrosine => Iminoglycine. L-Tyrosine + S-Adenosyl-L-methionine + Reduced acceptor <=> Iminoglycine + 4-Cresol + 5'-Deoxyadenosine + L-Methionine + Acceptor (R10246, EC 4.1.99.19). Catalysed by 2-iminoacetate synthase: thiH (FH971_11045).
Step 4: 1-Deoxy-D-xylulose 5-phosphate + Iminoglycine + Thiocarboxy-[sulfur-carrier protein] => 2-[(2R,5Z)-2-Carboxy-4-methylthiazol-5(2H)-ylidene]ethyl phosphate. 1-Deoxy-D-xylulose 5-phosphate + Iminoglycine + Thiocarboxy-[sulfur-carrier protein] <=> 2-[(2R,5Z)-2-Carboxy-4-methylthiazol-5(2H)-ylidene]ethyl phosphate + Sulfur-carrier protein + 2 H2O (R10247, EC 2.8.1.10). Catalysed by thiazole synthase: FH971_11050.
Step 5: 2-[(2R,5Z)-2-Carboxy-4-methylthiazol-5(2H)-ylidene]ethyl phosphate => 2-(2-Carboxy-4-methylthiazol-5-yl)ethyl phosphate. Reaction R09977. No gene is listed for this step.
Step 6: New starting compound: Aminoimidazole ribotide => 4-Amino-2-methyl-5-(phosphooxymethyl)pyrimidine. Aminoimidazole ribotide + S-Adenosyl-L-methionine <=> 4-Amino-2-methyl-5-(phosphooxymethyl)pyrimidine + 5'-Deoxyadenosine + L-Methionine + Formate + CO (R03472, EC 4.1.99.17). Catalysed by phosphomethylpyrimidine synthase: thiC (FH971_11070).
Step 7: 4-Amino-2-methyl-5-(phosphooxymethyl)pyrimidine => 4-Amino-5-hydroxymethyl-2-methylpyrimidine diphosphate. ATP + 4-Amino-2-methyl-5-(phosphooxymethyl)pyrimidine <=> ADP + 4-Amino-5-hydroxymethyl-2-methylpyrimidine diphosphate (R04509, EC 2.7.4.7). Catalysed by hydroxymethylpyrimidine kinase / phosphomethylpyrimidine kinase / thiamine-phosphate diphosphorylase: FH971_11065.
Step 8: 4-Amino-5-hydroxymethyl-2-methylpyrimidine diphosphate + 2-(2-Carboxy-4-methylthiazol-5-yl)ethyl phosphate => Thiamin monophosphate. 4-Amino-5-hydroxymethyl-2-methylpyrimidine diphosphate + 2-(2-Carboxy-4-methylthiazol-5-yl)ethyl phosphate <=> Thiamin monophosphate + Diphosphate + CO2 (R10712, EC 2.5.1.3). Catalysed by hydroxymethylpyrimidine kinase / phosphomethylpyrimidine kinase / thiamine-phosphate diphosphorylase: FH971_11065.
Step 9: Thiamin monophosphate => Thiamin diphosphate. ATP + Thiamin monophosphate <=> ADP + Thiamin diphosphate (R00617, EC 2.7.4.16). Catalysed by thiamine-monophosphate kinase: thiL (FH971_14880).

## Ubiquinone biosynthesis, O2-independent, prokaryotes, chorismate (+ polyprenyl-PP) => ubiquinol (module M00989, complete in this genome)
Step 1: Chorismate <=> 4-Hydroxybenzoate. Reaction R01302 (FH971_00260), as in step 1 of module M00117.
Step 2: 4-Hydroxybenzoate + all-trans-Polyprenyl diphosphate => 4-Hydroxy-3-polyprenylbenzoate. Reaction R05000 (FH971_17605), as in step 2 of module M00117.
Step 3: 4-Hydroxy-3-polyprenylbenzoate => 2-Polyprenylphenol. Reaction R04985 (ubiD, FH971_03015), as in step 3 of module M00117.
Step 4: 2-Polyprenylphenol => 2-Polyprenyl-6-hydroxyphenol. 2-Polyprenylphenol + Prephenate + Acceptor <=> 2-Polyprenyl-6-hydroxyphenol + Phenylpyruvate + CO2 + Reduced acceptor (R13439, EC 1.97.1.15). Catalysed by 2-(all-trans-polyprenyl)phenol 6-hydroxylase (prephenate) UbiU: FH971_14980; 2-(all-trans-polyprenyl)phenol 6-hydroxylase (prephenate) UbiV: FH971_14985.
Step 5: 2-Polyprenyl-6-hydroxyphenol => 2-Polyprenyl-6-methoxyphenol. Reaction R08769 (ubiG), as in step 5 of module M00117.
Step 6: 2-Polyprenyl-6-methoxyphenol => 2-Methoxy-6-all-trans-polyprenyl-1,4-benzoquinol. 2-Polyprenyl-6-methoxyphenol + Prephenate + Acceptor <=> 2-Methoxy-6-all-trans-polyprenyl-1,4-benzoquinol + Phenylpyruvate + CO2 + Reduced acceptor (R13440, EC 1.97.1.15). Catalysed by 2-(all-trans-polyprenyl)phenol 6-hydroxylase (prephenate) UbiU: FH971_14980; 2-(all-trans-polyprenyl)phenol 6-hydroxylase (prephenate) UbiV: FH971_14985.
Step 7: 2-Methoxy-6-all-trans-polyprenyl-1,4-benzoquinol => 5-Methoxy-2-methyl-3-(all-trans-polyprenyl)benzene-1,4-diol. Reaction R09737 (ubiE), as in step 7 of module M00117.
Step 8: 5-Methoxy-2-methyl-3-(all-trans-polyprenyl)benzene-1,4-diol => 3-Demethylubiquinol. 5-Methoxy-2-methyl-3-(all-trans-polyprenyl)benzene-1,4-diol + Prephenate + Acceptor <=> 3-Demethylubiquinol + Phenylpyruvate + CO2 + Reduced acceptor (R13441, EC 1.97.1.15). Catalysed by 2-(all-trans-polyprenyl)phenol 6-hydroxylase (prephenate) UbiU: FH971_14980; 2-(all-trans-polyprenyl)phenol 6-hydroxylase (prephenate) UbiV: FH971_14985.
Step 9: 3-Demethylubiquinol => Ubiquinol. Reaction R12657 (ubiG), as in step 9 of module M00117.

## Tetrahydrofolate biosynthesis, GTP => THF (module M00126, complete in this genome)
Step 1: GTP => Formamidopyrimidine nucleoside triphosphate. GTP + H2O <=> Formamidopyrimidine nucleoside triphosphate (R00428, EC 3.5.4.16). Catalysed by GTP cyclohydrolase IA: folE (FH971_00485), folE (FH971_03495).
Step 2: Formamidopyrimidine nucleoside triphosphate => 2,5-Diaminopyrimidine nucleoside triphosphate. Formamidopyrimidine nucleoside triphosphate + H2O <=> 2,5-Diaminopyrimidine nucleoside triphosphate + Formate (R05046, EC 3.5.4.16). Catalysed by GTP cyclohydrolase IA: folE.
Step 3: 2,5-Diaminopyrimidine nucleoside triphosphate <=> 2,5-Diamino-6-(5'-triphosphoryl-3',4'-trihydroxy-2'-oxopentyl)-amino-4-oxopyrimidine (R05048, EC 3.5.4.16). Catalysed by GTP cyclohydrolase IA: folE.
Step 4: 2,5-Diamino-6-(5'-triphosphoryl-3',4'-trihydroxy-2'-oxopentyl)-amino-4-oxopyrimidine => 7,8-Dihydroneopterin 3'-triphosphate. 7,8-Dihydroneopterin 3'-triphosphate + H2O <=> 2,5-Diamino-6-(5'-triphosphoryl-3',4'-trihydroxy-2'-oxopentyl)-amino-4-oxopyrimidine (R04639, EC 3.5.4.16). Catalysed by GTP cyclohydrolase IA: folE.
Step 5: 7,8-Dihydroneopterin 3'-triphosphate => Dihydroneopterin phosphate. Reaction R04638. No gene is listed for this step.
Step 6: Dihydroneopterin phosphate => 7,8-Dihydroneopterin. Reaction R04621. No gene is listed for this step.
* Alternative to steps 5-6: 7,8-Dihydroneopterin 3'-triphosphate => 7,8-Dihydroneopterin. 7,8-Dihydroneopterin 3'-triphosphate + 3 H2O <=> 7,8-Dihydroneopterin + 3 Orthophosphate (R04620, EC 3.1.3.1). Catalysed by alkaline phosphatase: FH971_02595, FH971_07135, FH971_07140; alkaline phosphatase D: FH971_18090.
Step 7: 7,8-Dihydroneopterin => 6-(Hydroxymethyl)-7,8-dihydropterin. 7,8-Dihydroneopterin <=> Glycolaldehyde + 6-(Hydroxymethyl)-7,8-dihydropterin (R03504, EC 4.1.2.25). Catalysed by 7,8-dihydroneopterin aldolase/epimerase/oxygenase: folB (FH971_04835).
Step 8: 6-(Hydroxymethyl)-7,8-dihydropterin => 6-Hydroxymethyl-7,8-dihydropterin diphosphate. ATP + 6-(Hydroxymethyl)-7,8-dihydropterin <=> AMP + 6-Hydroxymethyl-7,8-dihydropterin diphosphate (R03503, EC 2.7.6.3). Catalysed by 2-amino-4-hydroxy-6-hydroxymethyldihydropteridine diphosphokinase: folK (FH971_04840), folK (FH971_17025).
Step 9: From the product of step 7: 6-(Hydroxymethyl)-7,8-dihydropterin => Dihydropteroate. 6-(Hydroxymethyl)-7,8-dihydropterin + 4-Aminobenzoate <=> Dihydropteroate + H2O (R03066, EC 2.5.1.15). Catalysed by dihydropteroate synthase: folP (FH971_15135).
Step 10: From the product of step 8: 6-Hydroxymethyl-7,8-dihydropterin diphosphate => Dihydropteroate. 6-Hydroxymethyl-7,8-dihydropterin diphosphate + 4-Aminobenzoate <=> Diphosphate + Dihydropteroate (R03067, EC 2.5.1.15). Catalysed by dihydropteroate synthase: folP.
Step 11: Dihydropteroate => Dihydrofolate. ATP + Dihydropteroate + L-Glutamate <=> ADP + Orthophosphate + Dihydrofolate (R02237, EC 6.3.2.12, 6.3.2.17). Catalysed by dihydrofolate synthase / folylpolyglutamate synthase: folC (FH971_12675).
Step 12: Dihydrofolate <=> Tetrahydrofolate. Tetrahydrofolate + NAD+ <=> Dihydrofolate + NADH + H+ (R00936, EC 1.5.1.3). Catalysed by dihydrofolate reductase: folA (FH971_04175). Alternatively: Tetrahydrofolate + NADP+ <=> Dihydrofolate + NADPH + H+ (R00939, EC 1.5.1.3). Catalysed by dihydrofolate reductase: folA.

## Pyridoxal phosphate biosynthesis, erythrose-4P => pyridoxal-P (module M00124, complete in this genome)
Step 1: D-Erythrose 4-phosphate <=> 4-Phospho-D-erythronate. D-Erythrose 4-phosphate + NAD+ + H2O <=> 4-Phospho-D-erythronate + NADH + H+ (R01825, EC 1.2.1.72). Catalysed by D-erythrose 4-phosphate dehydrogenase: FH971_16665.
Step 2: 4-Phospho-D-erythronate <=> 2-Oxo-3-hydroxy-4-phosphobutanoate. 4-Phospho-D-erythronate + NAD+ <=> 2-Oxo-3-hydroxy-4-phosphobutanoate + NADH + H+ (R04210, EC 1.1.1.290). Catalysed by erythronate-4-phosphate dehydrogenase: FH971_12695.
Step 3: 2-Oxo-3-hydroxy-4-phosphobutanoate <=> O-Phospho-4-hydroxy-L-threonine. O-Phospho-4-hydroxy-L-threonine + 2-Oxoglutarate <=> 2-Oxo-3-hydroxy-4-phosphobutanoate + L-Glutamate (R05085, EC 2.6.1.52). Catalysed by phosphoserine aminotransferase: serC (FH971_09300).
Step 4: O-Phospho-4-hydroxy-L-threonine => 2-Amino-3-oxo-4-phosphonooxybutyrate. O-Phospho-4-hydroxy-L-threonine + NAD+ <=> 2-Amino-3-oxo-4-phosphonooxybutyrate + NADH + H+ (R05681, EC 1.1.1.262). Catalysed by 4-hydroxythreonine-4-phosphate dehydrogenase: pdxA (FH971_04205).
Step 5: 2-Amino-3-oxo-4-phosphonooxybutyrate => 3-Amino-2-oxopropyl phosphate. 2-Amino-3-oxo-4-phosphonooxybutyrate <=> 3-Amino-2-oxopropyl phosphate + CO2 (R07406, EC 1.1.1.262). Catalysed by 4-hydroxythreonine-4-phosphate dehydrogenase: pdxA.
Step 6: 3-Amino-2-oxopropyl phosphate => Pyridoxine phosphate. 3-Amino-2-oxopropyl phosphate + 1-Deoxy-D-xylulose 5-phosphate <=> Pyridoxine phosphate + Orthophosphate + 2 H2O (R05838, EC 2.6.99.2). Catalysed by pyridoxine 5-phosphate synthase: pdxJ (FH971_05150).
Step 7: Pyridoxine phosphate => Pyridoxal phosphate. Pyridoxine phosphate + Oxygen <=> Hydrogen peroxide + Pyridoxal phosphate (R00278, EC 1.4.3.5). Catalysed by pyridoxamine 5'-phosphate oxidase: pdxH (FH971_08395).

## Pyrimidine ribonucleotide biosynthesis, UMP => UDP/UTP,CDP/CTP (module M00052, complete in this genome)
Step 1: UMP <=> UDP. ATP + UMP <=> ADP + UDP (R00158, EC 2.7.4.22). Catalysed by uridylate kinase: pyrH (FH971_13305).
Step 2: UDP <=> UTP. ATP + UDP <=> ADP + UTP (R00156, EC 2.7.4.6). Catalysed by nucleoside-diphosphate kinase: FH971_07725.
Step 3: UTP => CTP. ATP + UTP + Ammonia <=> ADP + Orthophosphate + CTP (R00571, EC 6.3.4.2). Catalysed by CTP synthase: FH971_14825. Alternatively: ATP + UTP + L-Glutamine + H2O <=> ADP + Orthophosphate + CTP + L-Glutamate (R00573, EC 6.3.4.2). Catalysed by CTP synthase: FH971_14825.
Step 4: CTP <=> CDP. ATP + CDP <=> ADP + CTP (R00570, EC 2.7.4.6). Catalysed by nucleoside-diphosphate kinase: FH971_07725.

## NAD biosynthesis, aspartate => quinolinate => NAD (module M00115, complete in this genome)
Step 1: L-Aspartate => Iminoaspartate. L-Aspartate + Oxygen <=> Iminoaspartate + Hydrogen peroxide (R00481, EC 1.4.3.16). Catalysed by L-aspartate oxidase: nadB (FH971_05100).
Step 2: Iminoaspartate => Quinolinate. Quinolinate + 2 H2O + Orthophosphate <=> Iminoaspartate + Glycerone phosphate (R04292, EC 2.5.1.72). Catalysed by quinolinate synthase: nadA (FH971_10290).
Step 3: Quinolinate => Nicotinate D-ribonucleotide. Nicotinate D-ribonucleotide + Diphosphate + CO2 <=> Quinolinate + 5-Phospho-alpha-D-ribose 1-diphosphate (R03348, EC 2.4.2.19). Catalysed by nicotinate-nucleotide pyrophosphorylase (carboxylating): nadC (FH971_18965).
Step 4: Nicotinate D-ribonucleotide => Deamino-NAD+. ATP + Nicotinate D-ribonucleotide <=> Diphosphate + Deamino-NAD+ (R03005, EC 2.7.7.18). Catalysed by nicotinate-nucleotide adenylyltransferase: nadD (FH971_03820).
